One subsystem of BiGGr 562_58147, a genome-scale metabolic model of Escherichia coli (genome 562.58147): 39 reactions and 42 genes.
The model file names no subsystems; reactions are grouped by the subsystem or pathway that their identifiers have in BiGG, VMH, KEGG or MetaCyc, so a group may be only a fragment of its pathway.

reaction | equation | compartment | EC | gene rule | PMID
acetylornithine deacetylase | N(2)-acetyl-L-ornithine + H2O -> acetate + L-ornithinium(1+) | cytosol | 3.5.1.14, 3.5.1.16 | GMEPEEMA_04389 | -
ornithine carbamoyltransferase | carbamoyl phosphate(2-) + L-ornithinium(1+) <-> L-citrulline + hydron + phosphate | cytosol | - | GMEPEEMA_04070 or GMEPEEMA_04070 | -
argininosuccinate synthase | L-aspartate(1-) + ATP(4-) + L-citrulline -> adenosine 5'-monophosphate(2-) + (N(omega)-L-arginino)succinate(1-) + hydron + diphosphate(3-) | cytosol | 6.3.4.5 | GMEPEEMA_00583 | -
argininosuccinate lyase | (N(omega)-L-arginino)succinate(1-) <-> L-argininium(1+) + fumarate(2-) | cytosol | 4.3.2.1 | GMEPEEMA_04386 | -
arginine decarboxylase | L-argininium(1+) + hydron -> agmatinium(2+) + CO2 | cytosol | 4.1.1.19 | GMEPEEMA_04214 | -
agmatinase | agmatinium(2+) + H2O -> 1,4-butanediammonium + carbamimidic acid | cytosol | 3.5.3.11 | GMEPEEMA_00900 | -
Putrescine Transaminase | 2-oxoglutarate(2-) + 1,4-butanediammonium -> 4-ammoniobutanal + L-glutamate(1-) | cytosol | 2.6.1.29, 2.6.1.82 | GMEPEEMA_00684 | -
Aminobutyraldehyde dehydrogenase | 4-ammoniobutanal + H2O + NAD(1-) -> gamma-aminobutyric acid + 2 hydron + NADH(2-) | cytosol | 1.2.1.-, 1.2.1.19, 1.2.1.3 | GMEPEEMA_02397 | -
4-aminobutyrate transaminase | gamma-aminobutyric acid + 2-oxoglutarate(2-) -> L-glutamate(1-) + 4-oxobutanoate | cytosol | 2.6.1.19 | GMEPEEMA_01195 or GMEPEEMA_02511 | -
acetylornithine transaminase | N(2)-acetyl-L-ornithine + 2-oxoglutarate(2-) <-> 2-acetamido-5-oxopentanoate + L-glutamate(1-) | cytosol | 2.6.1.11 | GMEPEEMA_02123 or GMEPEEMA_00393 or GMEPEEMA_01195 or GMEPEEMA_02511 | -
N-acetyl-g-glutamyl-phosphate reductase | 2-acetamido-5-oxopentanoate + NADP(3-) + phosphate <-> N-acetyl-L-gamma-glutamyl phosphate(3-) + hydron + NADPH(4-) | cytosol | 1.2.1.38 | GMEPEEMA_04388 | -
glutamate-5-semialdehyde dehydrogenase | L-gamma-glutamyl phosphate(2-) + hydron + NADPH(4-) -> L-glutamic 5-semialdehyde zwitterion + NADP(3-) + phosphate | cytosol | 1.2.1.41 | GMEPEEMA_03660 | -
L-glutamate 5-semialdehyde dehydratase (spontaneous) | L-glutamic 5-semialdehyde zwitterion -> H2O + hydron + (S)-1-pyrroline-5-carboxylate | cytosol | - | none (spontaneous) | -
adenosylmethionine decarboxylase | (S)-S-adenosyl-L-methionine + hydron -> S-adenosylmethioninaminium + CO2 | cytosol | 4.1.1.50 | GMEPEEMA_03807 | -
spermidine synthase | S-adenosylmethioninaminium + 1,4-butanediammonium -> 5'-S-methyl-5'-thioadenosine + hydron + spermidine(3+) | cytosol | 2.5.1.16 | GMEPEEMA_03806 | -
methylthioadenosine nucleosidase | 5'-S-methyl-5'-thioadenosine + H2O -> S-methyl-5-thio-D-ribofuranose + adenine | cytosol | 3.2.2.16, 3.2.2.9 | GMEPEEMA_03768 | -
pyrroline-5-carboxylate reductase | 2 hydron + NADPH(4-) + (S)-1-pyrroline-5-carboxylate -> NADP(3-) + L-proline | cytosol | 1.5.1.2 | GMEPEEMA_03456 | -
succinate-semialdehyde dehydrogenase (NADP) | H2O + NADP(3-) + 4-oxobutanoate -> 2 hydron + NADPH(4-) + succinate(2-) | cytosol | 1.2.1.16, 1.2.1.79 | GMEPEEMA_02315 or GMEPEEMA_01196 | -
Succinylarginine dihydrolase | 2 H2O + 2 hydron + N(2)-(3-carboxylatopropionyl)-L-arginine(1-) -> CO2 + 2 ammonium + N(2)-succinyl-L-ornithinate(1-) | cytosol | 3.5.3.23 | GMEPEEMA_02126 | -
Succinylornithine transaminase | 2-oxoglutarate(2-) + N(2)-succinyl-L-ornithinate(1-) -> L-glutamate(1-) + N-succinyl-L-glutamic 5-semialdehyde(2-) | cytosol | 2.6.1.81 | GMEPEEMA_02123 | -
glutamate 5-kinase | ATP(4-) + L-glutamate(1-) -> ADP(3-) + L-gamma-glutamyl phosphate(2-) | cytosol | 2.7.2.11 | GMEPEEMA_03661 | -
N-acetylglutamate synthase | acetyl-CoA(4-) + L-glutamate(1-) -> N-acetyl-L-glutamate(2-) + coenzyme A(4-) + hydron | cytosol | 2.3.1.1 | GMEPEEMA_01038 | -
acetylglutamate kinase | N-acetyl-L-glutamate(2-) + ATP(4-) -> N-acetyl-L-gamma-glutamyl phosphate(3-) + ADP(3-) | cytosol | 2.7.2.8 | GMEPEEMA_04387 | -
Ornithine Decarboxylase | hydron + L-ornithinium(1+) -> CO2 + 1,4-butanediammonium | cytosol | 4.1.1.17 | GMEPEEMA_00874 or GMEPEEMA_03166 or (GMEPEEMA_03164 and GMEPEEMA_03165) | -
Gamma-hydroxybutyrate dehydrogenase (NADH) | hydron + NADH(2-) + 4-oxobutanoate <-> Gamma-hydroxybutyrate + NAD(1-) | cytosol | - | GMEPEEMA_04492 | -
succinate-semialdehyde dehydrogenase (NAD) | H2O + NAD(1-) + 4-oxobutanoate -> 2 hydron + NADH(2-) + succinate(2-) | cytosol | 1.2.1.16, 1.2.1.24 | GMEPEEMA_02315 | -
1-pyrroline-5-carboxylate dehydrogenase | 2 H2O + NAD(1-) + (S)-1-pyrroline-5-carboxylate -> L-glutamate(1-) + hydron + NADH(2-) | cytosol | 1.2.1.88, 1.5.1.12 | GMEPEEMA_02841 | -
Succinylglutamic semialdehyde dehydrogenase | H2O + NAD(1-) + N-succinyl-L-glutamic 5-semialdehyde(2-) -> 2 hydron + NADH(2-) + N-(3-carboxylatopropanoyl)-L-glutamate(3-) | cytosol | 1.2.1.71 | GMEPEEMA_02125 | -
Succinylglutamate desuccinylase | H2O + N-(3-carboxylatopropanoyl)-L-glutamate(3-) -> L-glutamate(1-) + succinate(2-) | cytosol | 3.5.1.96 | GMEPEEMA_02127 | -
Proline dehydrogenase (q8) | L-proline + ubiquinone-8 -> hydron + (S)-1-pyrroline-5-carboxylate + ubiquinol-8 | cytosol | - | GMEPEEMA_02841 | -
Glutathionylspermidine synthetase | ATP(4-) + glutathionate(1-) + spermidine(3+) -> ADP(3-) + glutathionylspermidinium(2+) + hydron + phosphate | cytosol | 6.3.1.8, 6.3.1.9 | GMEPEEMA_00766 | -
Glutathionylspermidine amidase | glutathionylspermidinium(2+) + H2O -> glutathionate(1-) + spermidine(3+) | cytosol | 3.5.1.-, 3.5.1.78 | GMEPEEMA_00766 | -
Spermidine acetyltransferase | acetyl-CoA(4-) + spermidine(3+) -> N(1)-acetylspermidinium(2+) + coenzyme A(4-) + hydron | cytosol | 2.3.1.57 | GMEPEEMA_02291 | -
Spermidine acetyltransferase (N8) | acetyl-CoA(4-) + spermidine(3+) -> coenzyme A(4-) + hydron + N(8)-acetylspermidinium(2+) | cytosol | 2.3.1.57, 2.6.1.29 | GMEPEEMA_02291 | -
aminopropylcadaverine synthase | cadaverine(2+) + S-adenosylmethioninaminium -> 5'-S-methyl-5'-thioadenosine + hydron + aminopropylcadaverine(3+) | cytosol | 2.5.1, 2.5.1.16 | GMEPEEMA_03806 | -
Arginine succinyltransferase | L-argininium(1+) + succinyl-CoA(5-) -> coenzyme A(4-) + hydron + N(2)-(3-carboxylatopropionyl)-L-arginine(1-) | cytosol | 2.3.1.109 | GMEPEEMA_02124 | -
carbamoyl-phosphate synthase (glutamine-hydrolysing) | 2 ATP(4-) + L-glutamine + hydrogencarbonate + H2O -> 2 ADP(3-) + carbamoyl phosphate(2-) + L-glutamate(1-) + 2 hydron + phosphate | cytosol | 6.3.5.5 | GMEPEEMA_03892 and GMEPEEMA_03891 | -
arginine decarboxylase | L-argininium(1+) + hydron -> agmatinium(2+) + CO2 | periplasm | 4.1.1.19 | GMEPEEMA_00899 | -
aminopeptidase (pro-gly) | H2O + L-prolinylglycine zwitterion -> glycine + L-proline | cytosol | - | GMEPEEMA_01303 or GMEPEEMA_02922 or GMEPEEMA_04064 or GMEPEEMA_03666 | -

Subsystem: Arginine and Proline Metabolism